One subsystem of bin_016 (David-Lee86/min-com-choc), a genome-scale metabolic model of an organism or community that the file does not name: 5 reactions and 7 genes.

1. beta-D-Glucose 6-phosphate ketol-isomerase
   α-D-glucose 6-phosphate ⇌ β-D-fructofuranose 6-phosphate  (cytosol)
   Genes: bin_016_contig1_55235_56584_-

2. D-fructose-6-phosphate amidotransferase
   β-D-fructofuranose 6-phosphate + L-glutamine ⇌ D-glucosamine 6-phosphate + L-glutamate  (cytosol)
   Genes: bin_016_contig1_69757_71589_-

3. D-Glucosamine 1-phosphate 1,6-phosphomutase
   D-glucosamine 6-phosphate ⇌ α-D-glucosamine 1-phosphate  (cytosol)
   Genes: (bin_016_contig1_72777_73151_-) or (bin_016_contig1_72282_72440_-) or (bin_016_contig1_71819_71986_-) or (bin_016_contig1_72454_72672_-)

4. Acetyl-CoA:D-glucosamine-1-phosphate N-acetyltransferase
   acetyl-CoA + α-D-glucosamine 1-phosphate → N-acetyl-α-D-glucosamine 1-phosphate + CoA + H+  (cytosol)
   Genes: bin_016_contig42_47546_48928_-

5. UTP:N-acetyl-alpha-D-glucosamine-1-phosphate uridylyltransferase
   UTP + N-acetyl-α-D-glucosamine 1-phosphate + H+ → UDP-N-acetyl-α-D-glucosamine + diphosphate  (cytosol)
   Genes: bin_016_contig42_47546_48928_-

Genes: bin_016_contig1_69757_71589_-, bin_016_contig1_55235_56584_-, bin_016_contig42_47546_48928_-, bin_016_contig1_72777_73151_-, bin_016_contig1_72282_72440_-, bin_016_contig1_71819_71986_-, bin_016_contig1_72454_72672_-

Subsystem: UDP-N-acetyl-D-glucosamine biosynthesis I